One subsystem of filtered-Reactions.tbl (DriesClose/Validation-PaRMMoSaHN), a genome-scale metabolic model of an organism or community that the file does not name: 11 reactions and 7 genes.

1. hydrogen-carbonate:L-glutamine amido-ligase (ADP-forming, carbamate-phosphorylating), EC 6.3.5.5, 2.7.2.9
   H2O + 2 ATP + L-Glutamine + H2CO3 → Phosphate + 2 H+ + 2 ADP + L-Glutamate + Carbamoylphosphate  (cytosol)
   Genes: KDHFCO_04675 and KDHFCO_05715
   KEGG R00575; MetaNetX MNXR96485

2. Carbamoyl-phosphate:L-aspartate carbamoyltransferase, EC 2.1.3.2
   Carbamoylphosphate + L-Aspartate ⇌ Phosphate + H+ + N-Carbamoyl-L-aspartate  (cytosol)
   KEGG R01397; MetaNetX MNXR96080

3. (S)-Dihydroorotate amidohydrolase, EC 3.5.2.3
   H2O + S-Dihydroorotate ⇌ H+ + N-Carbamoyl-L-aspartate  (cytosol)
   Genes: KDHFCO_07845
   KEGG R01993; MetaNetX MNXR97428

4. rxn07456, EC 6.3.5.5, 2.7.2.9
   2 ATP + H2CO3 + NH3 → Phosphate + 2 H+ + 2 ADP + Carbamoylphosphate  (cytosol)
   Genes: KDHFCO_04675 and KDHFCO_05715
   KEGG R07641; MetaNetX MNXR96486

5. (S)-dihydroorotate:quinone oxidoreductase, EC 1.3.98.1, 1.3.3.1
   S-Dihydroorotate + Ubiquinone-8 → Orotate + Ubiquinol-8  (cytosol)
   Genes: KDHFCO_04975

6. Orotidine-5'-phosphate:diphosphate phospho-alpha-D-ribosyl-transferase, EC 2.4.2.10
   PRPP + Orotate → PPi + H+ + Orotidylic acid  (cytosol)
   Genes: KDHFCO_07850
   KEGG R01870; MetaNetX MNXR102231

7. orotidine-5'-phosphate carboxy-lyase (UMP-forming), EC 4.1.1.23
   H+ + Orotidylic acid → CO2 + UMP  (cytosol)
   Genes: KDHFCO_05805
   KEGG R00965; MetaNetX MNXR102190

8. dihydroorotic acid (menaquinone-8), EC 1.3.98.1, 1.3.3.1
   S-Dihydroorotate + Menaquinone 8 → Orotate + Menaquinol 8  (cytosol)
   Genes: KDHFCO_04975 or KDHFCO_05800

9. 5-fluorouridine monophosphate:diphosphate phospho-alpha-D-ribosyl-transferase, EC 2.4.2.10
   PRPP + 5-FU → PPi + 5-Fluorouridine monophosphate  (cytosol)
   Genes: KDHFCO_07850
   KEGG R08231; MetaNetX MNXR95071

10. Fumarate dependent DHORD, EC 1.3.98.1, 1.3.3.1
   Fumarate + S-Dihydroorotate → Orotate + Succinate  (cytosol)
   Genes: KDHFCO_04975 or KDHFCO_05800
   KEGG R01867; MetaNetX MNXR97425

11. Dihydroorotate dehydrogenase, EC 1.3.98.1, 1.3.3.1
   O2 + S-Dihydroorotate → H2O2 + Orotate  (cytosol)
   Genes: KDHFCO_04975 or KDHFCO_05800

Genes: KDHFCO_04675, KDHFCO_05715, KDHFCO_05805, KDHFCO_07850, KDHFCO_07845, KDHFCO_04975, KDHFCO_05800

Subsystem: UMP biosynthesis II